# Cardiolipin Biosynthesis CL(10:0/13:0/a-21:0/25:0) (SMP0177244, PW178936)

Organism: Homo sapiens
Category: Metabolic

## Summary
Cardiolipin (CL) is an important component of the inner mitochondrial membrane where it constitutes about 20% of the total lipid composition. It is essential for the optimal function of numerous enzymes that are involved in mitochondrial energy metabolism (Wikipedia). Cardiolipin biosynthesis occurs mainly in the mitochondria, but there also exists an alternative synthesis route for CDP-diacylglycerol that takes place in the endoplasmic reticulum. This second route may supplement this pathway. All membrane-localized enzymes are coloured dark green in the image. First, dihydroxyacetone phosphate (or glycerone phosphate) from glycolysis is used by the cytosolic enzyme glycerol-3-phosphate dehydrogenase [NAD(+)] to synthesize sn-glycerol 3-phosphate. Second, the mitochondrial outer membrane enzyme glycerol-3-phosphate acyltransferase esterifies an acyl-group to the sn-1 position of sn-glycerol 3-phosphate to form 1-acyl-sn-glycerol 3-phosphate (lysophosphatidic acid or LPA). Third, the enzyme 1-acyl-sn-glycerol-3-phosphate acyltransferase converts LPA into phosphatidic acid (PA or 1,2-diacyl-sn-glycerol 3-phosphate) by esterifying an acyl-group to the sn-2 position of the glycerol backbone. PA is then transferred to the inner mitochondrial membrane to continue cardiolipin synthesis. Fourth, magnesium-dependent phosphatidate cytidylyltransferase catalyzes the conversion of PA into CDP-diacylglycerol. Fifth, CDP-diacylglycerol--glycerol-3-phosphate 3-phosphatidyltransferase synthesizes phosphatidylglycerophosphate (PGP). Sixth, phosphatidylglycerophosphatase and protein-tyrosine phosphatase dephosphorylates PGP to form phosphatidylglycerol (PG). Last, cardiolipin synthase catalyzes the synthesis of cardiolipin by transferring a phosphatidyl group from a second CDP-diacylglycerol to PG. It requires a divalent metal cation cofactor.

## References
PMID 16678169, PMID 21173190, PMID 22409430, PMID 16460752, PMID 24549054, PMID 7772607, PMID 14702039, PMID 17974005